One subsystem of 1124_or_mb1_mdr_rdr_dp_mb2_lib_bz_fix (JorgeAEP/JorgeEspejel_MasterThesis), a genome-scale metabolic model of an organism or community that the file does not name: 16 reactions and 8 genes.
The model file names no subsystems; reactions are grouped by the subsystem or pathway that their identifiers have in BiGG, VMH, KEGG or MetaCyc, so a group may be only a fragment of its pathway.

reaction | equation | compartment | EC | gene rule | PMID
Ampicilin  transport out via proton antiport TtgABC system  cytoplasmexternal | Ampicillin [cytosol] + H+ [periplasm] → Ampicillin [extracellular space] + H+ [cytosol] | several | - | (NDLJNA_00132 and NDLJNA_04127 and NDLJNA_04128) or (NDLJNA_04107 and NDLJNA_04108 and NDLJNA_04109) | -
Ampicilin  transport out via proton antiport TtgABC system  periplasmexternal | Ampicillin [periplasm] + H+ [periplasm] → Ampicillin [extracellular space] + H+ [cytosol] | several | - | (NDLJNA_00132 and NDLJNA_04127 and NDLJNA_04128) or (NDLJNA_04107 and NDLJNA_04108 and NDLJNA_04109) | -
Chloramphenicol extrusion | Chloramphenicol [cytosol] + H+ [periplasm] → Chloramphenicol [extracellular space] + H+ [cytosol] | several | - | (NDLJNA_00132 and NDLJNA_04127 and NDLJNA_04128) or (NDLJNA_04107 and NDLJNA_04108 and NDLJNA_04109) | -
Formaldehyde extrusion pump | Formaldehyde [cytosol] + H+ [periplasm] → Formaldehyde [extracellular space] + H+ [cytosol] | several | - | NDLJNA_03501 and NDLJNA_04127 | -
Indole 3 acetic acid export  periplasm | H+ [periplasm] + Indole 3 acetate [cytosol] → H+ [cytosol] + Indole 3 acetate [periplasm] | several | - | - | -
Indole transport out via proton antiport  cytosolexternal | H+ [periplasm] + Indole [cytosol] → H+ [cytosol] + Indole [extracellular space] | several | - | (NDLJNA_00132 and NDLJNA_04127 and NDLJNA_04128) or (NDLJNA_04107 and NDLJNA_04108 and NDLJNA_04109) | -
Indole transport out via proton antiport  periplasmexternal | H+ [periplasm] + Indole [periplasm] → H+ [cytosol] + Indole [extracellular space] | several | - | (NDLJNA_00132 and NDLJNA_04127 and NDLJNA_04128) or (NDLJNA_04107 and NDLJNA_04108 and NDLJNA_04109) | -
M xylene  transport out via proton antiport  cytosolexternal | H+ [periplasm] + M-Xylene [cytosol] → H+ [cytosol] + M-Xylene [extracellular space] | several | - | (NDLJNA_00132 and NDLJNA_04127 and NDLJNA_04128) or (NDLJNA_04107 and NDLJNA_04108 and NDLJNA_04109) | -
M xylene transport out via proton antiport  periplasmexternal | H+ [periplasm] + M-Xylene [periplasm] → H+ [cytosol] + M-Xylene [extracellular space] | several | - | (NDLJNA_00132 and NDLJNA_04127 and NDLJNA_04128) or (NDLJNA_04107 and NDLJNA_04108 and NDLJNA_04109) | -
P xylene  transport out via proton antiport  cytosolexternal | H+ [periplasm] + P-methyltoluene [cytosol] → H+ [cytosol] + P-methyltoluene [extracellular space] | several | - | (NDLJNA_00132 and NDLJNA_04127 and NDLJNA_04128) or (NDLJNA_04107 and NDLJNA_04108 and NDLJNA_04109) | -
P xylene transport out via proton antiport  periplasmexternal | H+ [periplasm] + P-methyltoluene [periplasm] → H+ [cytosol] + P-methyltoluene [extracellular space] | several | - | (NDLJNA_00132 and NDLJNA_04127 and NDLJNA_04128) or (NDLJNA_04107 and NDLJNA_04108 and NDLJNA_04109) | -
Toluene  transport out via proton antiport  cytosolexternal | H+ [periplasm] + Toluene [cytosol] → H+ [cytosol] + Toluene [extracellular space] | several | - | (NDLJNA_00132 and NDLJNA_04127 and NDLJNA_04128) or (NDLJNA_04107 and NDLJNA_04108 and NDLJNA_04109) | -
Toluene  transport out via proton antiport  cytosolperiplasm | H+ [periplasm] + Toluene [cytosol] → H+ [cytosol] + Toluene [periplasm] | several | - | NDLJNA_04547 | -
Toluene transport out via proton antiport  periplasmexternal | H+ [periplasm] + Toluene [periplasm] → H+ [cytosol] + Toluene [extracellular space] | several | - | (NDLJNA_00132 and NDLJNA_04127 and NDLJNA_04128) or (NDLJNA_04107 and NDLJNA_04108 and NDLJNA_04109) | -
Tetracycline transport via TtgABC  system | H+ [periplasm] + Tetracycline [cytosol] → H+ [cytosol] + Tetracycline [extracellular space] | several | - | (NDLJNA_00132 and NDLJNA_04127 and NDLJNA_04128) or (NDLJNA_04107 and NDLJNA_04108 and NDLJNA_04109) | -
Tetracycline Efflux  MSF | H+ [periplasm] + Tetracycline [cytosol] → H+ [cytosol] + Tetracycline [periplasm] | several | - | NDLJNA_04547 | -

Subsystem: Transport, solvent extrusion